00710 - Carbon fixation in photosynthetic organisms in an organism or community that the file does not name
Subsystem of p-thermo_repair (HaijiaoShi/BIM), a genome-scale metabolic model of an organism or community that the file does not name. It holds 18 reactions and 15 genes.

1. (S)-malate:NAD+ oxidoreductase (decarboxylating), EC 1.1.1.38, 1.1.1.39
   (S)-Malate + NAD+ => CO2 + NADH + Pyruvate  (cytosol)
   Genes: RTMO01831 or RTMO01473

2. (S)-malate:NAD+ oxidoreductase, EC 1.1.1.37, 1.1.1.299
   (S)-Malate + NAD+ <=> H+ + NADH + Oxaloacetate  (cytosol)
   Genes: RTMO02227

3. ATP:oxaloacetate carboxy-lyase (transphosphorylating, EC 4.1.1.49
   ATP + H+ + Oxaloacetate => ADP + CO2 + Phosphoenolpyruvate  (cytosol)
   Genes: RTMO05053

4. L-Aspartate:2-oxoglutarate aminotransferase, EC 2.6.1.1
   2-Oxoglutarate + L-Aspartate <=> L-Glutamate + Oxaloacetate  (cytosol)
   Genes: RTMO03310 or RTMO04309

5. D-fructose-1,6-bisphosphate D-glyceraldehyde-3-phosphate-lyase (glycerone-phosphate-forming), EC 4.1.2.13
   D-Fructose <=> Glyceronephosphate + Glyceraldehyde 3-phosphate  (cytosol)
   Genes: RTMO03967

6. D-glyceraldehyde-3-phosphate aldose-ketose-isomerase, EC 5.3.1.1
   Glyceronephosphate <=> Glyceraldehyde 3-phosphate  (cytosol)
   Genes: RTMO02321

7. sedoheptulose-7-phosphate:D-glyceraldehyde-3-phosphate glycolaldehyde transferase, EC 2.2.1.1
   Glyceraldehyde 3-phosphate + Sedoheptulose <=> D-Ribose 5-phosphate + D-Xylulose 5-phosphate  (cytosol)
   Genes: RTMO04464

8. D-ribose-5-phosphate aldose-ketose-isomerase, EC 5.3.1.6
   D-Ribose 5-phosphate <=> D-Ribulose 5-phosphate  (cytosol)
   Genes: RTMO00186

9. D-Ribulose-5-phosphate 3-epimerase, EC 5.1.3.1
   D-Ribulose 5-phosphate <=> D-Xylulose 5-phosphate  (cytosol)
   Genes: RTMO04040

10. beta-D-Fructose 6-phosphate:D-glyceraldehyde-3-phosphate glycolaldehyde transferase, EC 2.2.1.1
   D-Fructose 6-phosphate + Glyceraldehyde 3-phosphate <=> D-Erythrose + D-Xylulose 5-phosphate  (cytosol)
   Genes: RTMO04464

11. alpha,beta-dihydroxyethyl-TPP:D-glyceraldehyde-3-phosphate glycolaldehydetransferase, EC 2.2.1.1, 2.2.1.3
   H+ + Thiamine diphosphate + D-Xylulose 5-phosphate => alpha,beta-Dihydroxyethyl-TPP + Glyceraldehyde 3-phosphate  (cytosol)
   Genes: RTMO04464

12. glyceraldehyde-3-phosphate dehydrogenase, EC 1.2.1.12
   Glyceraldehyde 3-phosphate + NAD+ + Orthophosphate => 3-Phospho-D-glyceroyl + NADH  (cytosol)
   Genes: RTMO06185

13. D-glyceraldehyde-3-phosphate:NADP+ oxidoreductase (phosphorylating), EC 1.2.1.13, 1.2.1.59
   3-Phospho-D-glyceroyl + NADPH => Glyceraldehyde 3-phosphate + NADP+ + Orthophosphate  (cytosol)
   Genes: RTMO05021

14. ATP:3-phospho-D-glycerate 1-phosphotransferase, EC 2.7.2.3
   3-Phospho-D-glycerate + ATP + H+ <=> 3-Phospho-D-glyceroyl + ADP  (cytosol)
   Genes: RTMO02322

15. Sedoheptulose 1,7-bisphosphate 1-phosphohydrolase, EC 3.1.3.37
   H2O + D-Sedoheptulose => H+ + Orthophosphate + Sedoheptulose  (cytosol)
   Genes: RTMO03964

16. D-sedoheptulose-7-phosphate:thiamin diphosphate glycolaldehydetransferase, EC 2.2.1.1
   H+ + Sedoheptulose + Thiamine diphosphate => alpha,beta-Dihydroxyethyl-TPP + D-Ribose 5-phosphate  (cytosol)
   Genes: RTMO04464

17. D-fructose 1-phosphate D-glyceraldehyde-3-phosphate-lyase, EC 4.1.2.13
   D-Fructose 1-phosphate => Glyceronephosphate + D-Glyceraldehyde  (cytosol)
   Genes: RTMO03967
   Note: NAME: D-fructose 1-phosphate D-glyceraldehyde-3-phosphate-lyase

18. beta-D-Fructose 1,6-bisphosphate 1-phosphohydrolase, EC 3.1.3.11
   D-Fructose + H2O => D-Fructose 6-phosphate + H+ + Orthophosphate  (cytosol)
   Genes: RTMO03964

Genes: RTMO01831, RTMO01473, RTMO05053, RTMO02227, RTMO03310, RTMO04309, RTMO02321, RTMO00186, RTMO05021, RTMO03967, RTMO02322, RTMO04040, RTMO04464, RTMO03964, RTMO06185